Lipoic acid metabolism in Escherichia coli O157:H7 (strain EC4115 / EHEC)
Subsystem of Path2Models BMID000000141742, a genome-scale metabolic model of Escherichia coli O157:H7 (strain EC4115 / EHEC). It holds 6 reactions and 3 genes.
The model assigns no subsystems; reactions are grouped by the KEGG pathway of their KEGG reaction, so a group may be only a fragment of its pathway. Arrows are two-way because the pipeline did not curate directions.

1. R07771 (MNXR60509_i), EC 2.7.7.63
   AMP + a [lipoyl-carrier protein] N6-lipoyl-L-lysine <-> lipoyl-AMP(1-) + apoprotein  (intracellular)
   Genes: ECH74115_5901

2. ATP:lipoate adenylyltransferase (MNXR8719_i), EC 2.7.7.63
   H(+) + lipoate + ATP <-> diphosphate(3-) + lipoyl-AMP(1-)  (intracellular)
   Genes: ECH74115_5901

3. lipoyl-[acp]:protein N6-lipoyltransferase (MNXR60508_i), EC 2.3.1.181
   holo-[acyl-carrier protein] + a [lipoyl-carrier protein] N6-lipoyl-L-lysine <-> Lipoyl-[acp] + apoprotein  (intracellular)
   Genes: ECH74115_0718

4. octanoyl-[acp]:sulfur sulfurtransferase (MNXR60507_i), EC 2.8.1.8
   2 5'-deoxyadenosine + 2 L-methionine zwitterion + Lipoyl-[acp] <-> 2 S-adenosyl-L-methionine + 2 a sulfur acceptor + octanoyl-[acyl-carrier protein]  (intracellular)
   Genes: ECH74115_0716

5. protein N6-(octanoyl)lysine:sulfur sulfurtransferase (MNXR60506_i), EC 2.8.1.8
   2 5'-deoxyadenosine + 2 L-methionine zwitterion + a [lipoyl-carrier protein] N6-lipoyl-L-lysine <-> 2 S-adenosyl-L-methionine + Protein N6-(octanoyl)lysine + 2 a sulfur acceptor  (intracellular)
   Genes: ECH74115_0716

6. octanoyl-[acp]:protein N6-octanoyltransferase (MNXR48828_i), EC 2.3.1.181
   apoprotein + octanoyl-[acyl-carrier protein] <-> Protein N6-(octanoyl)lysine + holo-[acyl-carrier protein]  (intracellular)
   Genes: ECH74115_0718